Nucleotide salvage pathway in Staphylococcus aureus M0438
Subsystem of AGORA2 Staphylococcus aureus M0438, a genome-scale metabolic model of Staphylococcus aureus M0438, version 2.01. It holds 4 reactions and 4 genes.

- Adenine + 5-Phospho-alpha-D-ribose 1-diphosphate => AMP + Diphosphate in the cytosol. Adenine Phosphoribosyltransferase (EC 2.4.2.7, 2.4.2.8), encoded by UIA_RS11340. Rhea 16612; KEGG R00190; MetaNetX MNXR95482.
- Guanine + 5-Phospho-alpha-D-ribose 1-diphosphate => GMP + Diphosphate in the cytosol. Guanine Phosphoribosyltransferase (EC 2.4.2.22, 2.4.2.7, 2.4.2.8), encoded by UIA_RS05200. Rhea 25427; KEGG R01229; MetaNetX MNXR100409.
- Hypoxanthine + 5-Phospho-alpha-D-ribose 1-diphosphate => IMP + Diphosphate in the cytosol. Hypoxanthine Phosphoribosyltransferase (Hypoxanthine) (EC 2.4.2.8), encoded by UIA_RS05200. Rhea 17976; KEGG R01132; MetaNetX MNXR100752.
- 5-Phospho-alpha-D-ribose 1-diphosphate + uracil => Diphosphate + UMP in the cytosol. uracil phosphoribosyltransferase (EC 2.4.2.9), encoded by UIA_RS08725 and (UIA_RS08725 or UIA_RS13605). KEGG R00966; MetaNetX MNXR105142.

Genes: UIA_RS11340, UIA_RS05200, UIA_RS08725, UIA_RS13605